Organism: Rattus norvegicus
Category: Metabolic
Propagated by homology from PW022364

Description:
A triglyceride (TG, triacylglycerol, TAG, or triacylglyceride) is an ester derived from glycerol and three fatty acids. Triglycerides are the main constituents of body fat in humans and other animals, as well as vegetable fat. They are also present in the blood to enable the bidirectional transference of adipose fat and blood glucose from the liver, and are a major component of human skin oils. (Wikipedia) De novo biosynthesis of triglycerides is also known as the phosphatidic acid pathway, and it is mainly associated with the liver and adipose tissue. All membrane-localized enzymes are coloured dark green in the image. First, dihydroxyacetone phosphate (or glycerone phosphate) from glycolysis is used by the cytosolic enzyme glycerol-3-phosphate dehydrogenase [NAD(+)] to synthesize sn-glycerol 3-phosphate. Second, the mitochondrial outer membrane enzyme glycerol-3-phosphate acyltransferase esterifies an acyl-group to the sn-1 position of sn-glycerol 3-phosphate to form 1-acyl-sn-glycerol 3-phosphate (lysophosphatidic acid or LPA). The next three steps are localized to the endoplasmic reticulum membrane. The enzyme 1-acyl-sn-glycerol-3-phosphate acyltransferase converts LPA into phosphatidic acid (1,2-diacyl-sn-glycerol 3-phosphate) by esterifying an acyl-group to the sn-2 position of the glycerol backbone. Next, magnesium-dependent phosphatidate phosphatase catalyzes the conversion of phosphatidic acid into diacylglycerol. Last, the enzyme diacylglycerol O-acyltransferase synthesizes triacylglycerol from diacylglycerol and a fatty acyl-CoA.

Proteins:
Glycerol-3-phosphate dehydrogenase [NAD(+)], cytoplasmic (Gpd1, Q5I0F4)

Metabolites:
Arachidonyl-CoA; Coenzyme A; DG(16:1(9Z)/20:4(5Z,8Z,11Z,14Z)/0:0); Dihydroxyacetone phosphate; Glycerol 3-phosphate; Hydrogen Ion; LysoPA(16:1(9Z)/0:0); NAD; NADH; PA(16:1(9Z)/20:4(5Z,8Z,11Z,14Z)); Palmitoleyl-CoA; Phosphate; Stearidonoyl-CoA; TG(16:1(9Z)/20:4(5Z,8Z,11Z,14Z)/18:4(6Z,9Z,12Z,15Z)); Water

Reactions among these elements:
1. Dihydroxyacetone phosphate + NADH => Glycerol 3-phosphate + NAD; catalysed by Glycerol-3-phosphate dehydrogenase [NAD(+)], cytoplasmic
2. Palmitoleyl-CoA + Glycerol 3-phosphate => Coenzyme A + LysoPA(16:1(9Z)/0:0); catalysed by Glycerol-3-phosphate acyltransferase (Gpat2), glycerol-3-phosphate acyltransferase
3. LysoPA(16:1(9Z)/0:0) + Arachidonyl-CoA => Coenzyme A + PA(16:1(9Z)/20:4(5Z,8Z,11Z,14Z)); catalysed by 1-Acyl-sn-glycerol-3-phosphate acyltransferase
4. PA(16:1(9Z)/20:4(5Z,8Z,11Z,14Z)) + Water => DG(16:1(9Z)/20:4(5Z,8Z,11Z,14Z)/0:0) + Phosphate; catalysed by Phosphatidate phosphatase
5. DG(16:1(9Z)/20:4(5Z,8Z,11Z,14Z)/0:0) + Stearidonoyl-CoA => TG(16:1(9Z)/20:4(5Z,8Z,11Z,14Z)/18:4(6Z,9Z,12Z,15Z)) + Coenzyme A; catalysed by Diacylglycerol O-acyltransferase

Pathway: De Novo Triacylglycerol Biosynthesis TG(16:1(9Z)/20:4(5Z,8Z,11Z,14Z)/18:4(6Z,9Z,12Z,15Z)) (PW172550)